Cardiolipin Biosynthesis CL(16:0/18:1(11Z)/18:0/16:0) (SMP0092629, PW093650)

Organism: Rattus norvegicus
Category: Metabolic

Description
Cardiolipin (CL) is an important component of the inner mitochondrial membrane where it constitutes about 20% of the total lipid composition. It is essential for the optimal function of numerous enzymes that are involved in mitochondrial energy metabolism (Wikipedia). Cardiolipin biosynthesis occurs mainly in the mitochondria, but there also exists an alternative synthesis route for CDP-diacylglycerol that takes place in the endoplasmic reticulum. This second route may supplement this pathway. All membrane-localized enzymes are coloured dark green in the image. First, dihydroxyacetone phosphate (or glycerone phosphate) from glycolysis is used by the cytosolic enzyme glycerol-3-phosphate dehydrogenase [NAD(+)] to synthesize sn-glycerol 3-phosphate. Second, the mitochondrial outer membrane enzyme glycerol-3-phosphate acyltransferase esterifies an acyl-group to the sn-1 position of sn-glycerol 3-phosphate to form 1-acyl-sn-glycerol 3-phosphate (lysophosphatidic acid or LPA). Third, the enzyme 1-acyl-sn-glycerol-3-phosphate acyltransferase converts LPA into phosphatidic acid (PA or 1,2-diacyl-sn-glycerol 3-phosphate) by esterifying an acyl-group to the sn-2 position of the glycerol backbone. PA is then transferred to the inner mitochondrial membrane to continue cardiolipin synthesis. Fourth, magnesium-dependent phosphatidate cytidylyltransferase catalyzes the conversion of PA into CDP-diacylglycerol. Fifth, CDP-diacylglycerol--glycerol-3-phosphate 3-phosphatidyltransferase synthesizes phosphatidylglycerophosphate (PGP). Sixth, phosphatidylglycerophosphatase and protein-tyrosine phosphatase dephosphorylates PGP to form phosphatidylglycerol (PG). Last, cardiolipin synthase catalyzes the synthesis of cardiolipin by transferring a phosphatidyl group from a second CDP-diacylglycerol to PG. It requires a divalent metal cation cofactor.

Reactions
1. NADH + Dihydroxyacetone phosphate + Hydrogen Ion => NAD + Glycerol 3-phosphate; catalysed by Glycerol-3-phosphate dehydrogenase [NAD(+)], cytoplasmic (Gpd1l)
2. Palmityl-CoA + Glycerol 3-phosphate => Coenzyme A + LPA(16:0/0:0); catalysed by Glycerol-3-phosphate acyltransferase 2, mitochondrial (Gpat2)
3. LPA(16:0/0:0) + cis-Vaccenoyl-CoA => Coenzyme A + PA(16:0/18:1(11Z)); catalysed by 1-acylglycerol-3-phosphate O-acyltransferase 1
4. Transport: PA(16:0/18:1(11Z)) [Mitochondrial Outer Membrane] => PA(16:0/18:1(11Z)) [Mitochondrial Inner Membrane]
5. Cytidine triphosphate + PA(16:0/18:1(11Z)) => CDP-DG(16:0/18:1(11Z)) + Pyrophosphate; catalysed by Phosphatidate cytidylyltransferase (Cds2); EC 2.7.7.41
6. CDP-DG(16:0/18:1(11Z)) + Glycerol 3-phosphate => Cytidine monophosphate + PGP(16:0/18:1(11Z)); catalysed by CDP-diacylglycerol--glycerol-3-phosphate 3-phosphatidyltransferase (Pgs1); EC 2.7.8.5
7. Water + PGP(16:0/18:1(11Z)) => PG(16:0/18:1(11Z)) + Phosphate; catalysed by Phosphatidylglycerophosphatase and protein-tyrosine phosphatase 1 (Ptpmt1)
8. PG(16:0/18:1(11Z)) + CDP-DG(18:0/16:0) => Cytidine monophosphate + CL(16:0/18:1(11Z)/18:0/16:0); catalysed by Cardiolipin synthase (CMP-forming) (Crls1)

Linked pathways
Glycolysis via Dihydroxyacetone phosphate

Proteins
Phosphatidate cytidylyltransferase (Cds2, G3V8W2); Phosphatidylglycerophosphatase and protein-tyrosine phosphatase 1 (Ptpmt1, G3V7B6); CDP-diacylglycerol--glycerol-3-phosphate 3-phosphatidyltransferase (Pgs1, D4A5W8); Cardiolipin synthase (CMP-forming) (Crls1, Q5U2V5); Glycerol-3-phosphate dehydrogenase [NAD(+)] (Gpd1l, D3ZAP9); Glycerol-3-phosphate acyltransferase 2, mitochondrial (Gpat2, D3ZI76); 1-acylglycerol-3-phosphate O-acyltransferase 1

Metabolites
CDP-DG(16:0/18:1(11Z)); CDP-DG(18:0/16:0); CL(16:0/18:1(11Z)/18:0/16:0); Coenzyme A; Cytidine monophosphate; Cytidine triphosphate; Dihydroxyacetone phosphate; Glycerol 3-phosphate; Hydrogen Ion; LPA(16:0/0:0); NAD; NADH; PA(16:0/18:1(11Z)); PG(16:0/18:1(11Z)); PGP(16:0/18:1(11Z)); Palmityl-CoA; Phosphate; Pyrophosphate; Water; cis-Vaccenoyl-CoA